B. fragilis H1 (complicatedZ/CGP): Glycolysis / Gluconeogenesis
Organism: an organism or community that the file does not name
11 reactions and 13 genes.
The model file names no subsystems; reactions are grouped by the subsystem or pathway that their identifiers have in BiGG, VMH, KEGG or MetaCyc, so a group may be only a fragment of its pathway.

reaction | equation | compartment | EC | gene rule | PMID
ATP:oxaloacetate carboxy-lyase (transphosphorylating;phosphoenolpyruvate-forming) | ATP + Oxaloacetate -> ADP + CO2 + Phosphoenolpyruvate | cytosol | 4.1.1.49 | PNMNFOCC_01010 | -
2-phospho-D-glycerate hydro-lyase (phosphoenolpyruvate-forming) | 2-Phospho-D-glycerate <-> H2O + Phosphoenolpyruvate | cytosol | 4.2.1.11 | PNMNFOCC_03493 | -
ATP:pyruvate 2-O-phosphotransferase | ATP + Pyruvate -> ADP + Phosphoenolpyruvate + H+ | cytosol | 2.7.1.40 | PNMNFOCC_00970 | -
beta-D-Glucose 6-phosphate ketol-isomerase | beta-D-Glucose 6-phosphate <-> D-fructose-6-phosphate | cytosol | 5.3.1.9 | PNMNFOCC_01601 | -
D-glyceraldehyde-3-phosphate aldose-ketose-isomerase | Glyceraldehyde3-phosphate <-> Glycerone-phosphate | cytosol | 5.3.1.1 | PNMNFOCC_01479 | -
2-Phospho-D-glycerate 2,3-phosphomutase | 2-Phospho-D-glycerate <-> 3-Phosphoglycerate | cytosol | 5.4.2.1, 5.4.2.11, 5.4.2.12 | PNMNFOCC_02142 or PNMNFOCC_00583 | -
ATP:3-phospho-D-glycerate 1-phosphotransferase | ATP + 3-Phosphoglycerate <-> ADP + 1,3-Bisphospho-D-glycerate | cytosol | 2.7.2.3 | PNMNFOCC_02125 | -
D-Glyceraldehyde-3-phosphate:NAD+ oxidoreductase(phosphorylating) | NAD + Phosphate + Glyceraldehyde3-phosphate <-> NADH + H+ + 1,3-Bisphospho-D-glycerate | cytosol | 1.2.1.12, 1.2.1.59 | PNMNFOCC_03713 | -
pyruvate:thiamin diphosphate acetaldehydetransferase (decarboxylating) | Pyruvate + TPP + H+ -> CO2 + 2-Hydroxyethyl-ThPP | cytosol | 1.2.4.1, 2.2.1.6, 4.1.1.1 | PNMNFOCC_01673 and PNMNFOCC_01672 | -
Acetate:CoA ligase (AMP-forming) | ATP + CoA + Acetate -> PPi + AMP + Acetyl-CoA + H+ | cytosol | 6.2.1.1 | PNMNFOCC_00374 | -
D-glucose 1-epimerase | D-Glucose <-> beta-D-Glucose | cytosol | 5.1.3.3 | PNMNFOCC_00523 | -

Genes: PNMNFOCC_01010, PNMNFOCC_00970, PNMNFOCC_01601, PNMNFOCC_01479, PNMNFOCC_02125, PNMNFOCC_02142, PNMNFOCC_00583, PNMNFOCC_01673, PNMNFOCC_01672, PNMNFOCC_00374, PNMNFOCC_00523, PNMNFOCC_03713, PNMNFOCC_03493